Transport in Komagataella phaffii GS115 (part 32 of 35)
Subsystem of modelPP_HSA (edkerk/pcSecYeastSpecies), a genome-scale metabolic model of Komagataella phaffii GS115. It holds 6212 reactions and 186 genes.
The model file names no subsystems; reactions are grouped by the subsystem or pathway that their identifiers have in BiGG, VMH, KEGG or MetaCyc, so a group may be only a fragment of its pathway.

5460. PAS_chr2-2_0427_COPII_common_ERGLA_Ypt1p_Uso1p_bug1p_Bet3p_Bet5p_Trs20p_Trs23p_Trs31p_Trs33p COPII fusion (PAS_chr2-2_0427_COPII_ERGL_sec_Ypt1p_Uso1p_bug1p_Bet3p_Bet5p_Trs20p_Trs23p_Trs31p_Trs33p_complex)
   H2O [cytoplasm] + GTP [cytoplasm] + PAS_chr2-2_0427_COP_coated [cytoplasm] → H+ [cytoplasm] + Phosphate [cytoplasm] + GDP [cytoplasm] + PAS_chr2-2_0427 [Golgi]

5461. PAS chr2-2 0427 mature GLER COPI formation Arf1p Gea2p Rer1p Erd2p Cop1p Sec26p Sec27p Sec21p Ret2p Sec28p Ret3p (PAS_chr2-2_0427_GLER_COPI_formation_sec_Arf1p_Gea2p_Rer1p_Erd2p_Cop1p_Sec26p_Sec27p_Sec21p_Ret2p_Sec28p_Ret3p_complex)
   2 H2O [cytoplasm] + 2 GTP [cytoplasm] + PAS_chr2-2_0427_mature [Golgi] → 2 H+ [cytoplasm] + 2 Phosphate [cytoplasm] + 2 GDP [cytoplasm] + PAS_chr2-2_0427_mature_COPI_G1 [cytoplasm]

5462. PAS chr2-2 0427 mature GLER COPI uncoating and fission Rer1p Ret2p Cop1p Sec27p Sec21p Bet1p (PAS_chr2-2_0427_GLER_COPI_uncoating_and_fission_sec_Rer1p_Ret2p_Cop1p_Sec27p_Sec21p_Bet1p_complex)
   PAS_chr2-2_0427_mature_COPI_G1 [cytoplasm] → PAS_chr2-2_0427_mature [endoplasmic reticulum]

5463. PAS_chr2-2_0427_mature_GLER3_final demand (PAS_chr2-2_0427_GLER3_Final_demand)
   PAS_chr2-2_0427_mature [endoplasmic reticulum] → PAS_chr2-2_0427_folding [endoplasmic reticulum membrane]

5464. Importing PAS_chr2-2_0445 into n (PAS_chr2-2_0445_importing_n)
   PAS_chr2-2_0445_peptide [cytoplasm] → PAS_chr2-2_0445_peptide [nucleus]

5465. export PAS_chr2-2_0445 subunit from n (PAS_chr2-2_0445_subunit_export_n)
   PAS_chr2-2_0445_subunit [nucleus] → PAS_chr2-2_0445_subunit [cytoplasm]

5466. export PAS_chr2-2_0445 subunit from n (PAS_chr22_0445_subunit_export_n)
   PAS_chr2-2_0445_subunit [nucleus] → PAS_chr2-2_0445_subunit [cytoplasm]

5467. PAS_chr2-2_0453_Post_translation_PSTA_sec_BIP_NEFS_complex
   6 H2O [cytoplasm] + 6 ATP [cytoplasm] + PAS_chr2-2_0453_translocate_3 [cytoplasm] → 6 H+ [cytoplasm] + 6 Phosphate [cytoplasm] + 6 ADP [cytoplasm] + PAS_chr2-2_0453 [endoplasmic reticulum]

5468. PAS_chr2-2_0453_Signal peptidase (PAS_chr2-2_0453_Post_translation_TC_sec_SPC_complex)
   H2O [cytoplasm] + PAS_chr2-2_0453_translocate_3 [cytoplasm] → PAS_chr2-2_0453 [endoplasmic reticulum] + PAS_chr2-2_0453_sp [endoplasmic reticulum]

5469. PAS_chr2-2_0453_export sp to cytosol (PAS_chr2-2_0453_export_sp_to_c)
   PAS_chr2-2_0453_sp [endoplasmic reticulum] → PAS_chr2-2_0453_sp [cytoplasm]

5470. PAS_chr2-2_0453_Survaliancecplx formation of misfoled protein_Yos9p_Hrd1p_Hrd3p (PAS_chr2-2_0453_ERADL_sec_Sbh1p_Sss1p_Ssh1p_Cdc48p_Ubx2p_Ufd1p_Npl4p_complex)
   8 Ubiquitin_for_Transfer [cytoplasm] + PAS_chr2-2_0453_misf_G5 [endoplasmic reticulum] → 8 Ubiquitin [cytoplasm] + PAS_chr2-2_0453_misf_G6 [cytoplasm]

5471. PAS_chr2-2_0453_COPII_common_ERGLA_Sec12p_Sar1p_Sec23p_Sec24p_Erv29p COPII formation (PAS_chr2-2_0453_COPII_ERGL_sec_Sec13p_Sec31p_Sec16p_Sed4p_Sec5p_Sec17p_complex)
   PAS_chr2-2_0453_COP_coated [endoplasmic reticulum] → PAS_chr2-2_0453_COP_coated [cytoplasm]

5472. PAS_chr2-2_0453_COPII_common_ERGLA_Ypt1p_Uso1p_bug1p_Bet3p_Bet5p_Trs20p_Trs23p_Trs31p_Trs33p COPII fusion (PAS_chr2-2_0453_COPII_ERGL_sec_Ypt1p_Uso1p_bug1p_Bet3p_Bet5p_Trs20p_Trs23p_Trs31p_Trs33p_complex)
   H2O [cytoplasm] + GTP [cytoplasm] + PAS_chr2-2_0453_COP_coated [cytoplasm] → H+ [cytoplasm] + Phosphate [cytoplasm] + GDP [cytoplasm] + PAS_chr2-2_0453 [Golgi]

5473. PAS chr2-2 0453 mature transportFromGolgiToOthercompartment (PAS_chr2-2_0453_transportFromGolgiToOthercompartment)
   PAS_chr2-2_0453_mature [Golgi] → PAS_chr2-2_0453_folding [Golgi membrane]

5474. PAS_chr2-2_0475_Post_translation_PSTA_sec_BIP_NEFS_complex
   15 H2O [cytoplasm] + 15 ATP [cytoplasm] + PAS_chr2-2_0475_translocate_3 [cytoplasm] → 15 H+ [cytoplasm] + 15 Phosphate [cytoplasm] + 15 ADP [cytoplasm] + PAS_chr2-2_0475 [endoplasmic reticulum]

5475. PAS_chr2-2_0475_Signal peptidase (PAS_chr2-2_0475_Post_translation_TC_sec_SPC_complex)
   H2O [cytoplasm] + PAS_chr2-2_0475_translocate_3 [cytoplasm] → PAS_chr2-2_0475 [endoplasmic reticulum] + PAS_chr2-2_0475_sp [endoplasmic reticulum]

5476. PAS_chr2-2_0475_export sp to cytosol (PAS_chr2-2_0475_export_sp_to_c)
   PAS_chr2-2_0475_sp [endoplasmic reticulum] → PAS_chr2-2_0475_sp [cytoplasm]

5477. PAS_chr2-2_0475_Survaliancecplx formation of misfoled protein_Yos9p_Hrd1p_Hrd3p (PAS_chr2-2_0475_ERADL_sec_Sbh1p_Sss1p_Ssh1p_Cdc48p_Ubx2p_Ufd1p_Npl4p_complex)
   8 Ubiquitin_for_Transfer [cytoplasm] + PAS_chr2-2_0475_misf_G5 [endoplasmic reticulum] → 8 Ubiquitin [cytoplasm] + PAS_chr2-2_0475_misf_G6 [cytoplasm]

5478. PAS_chr2-2_0475_COPII_common_ERGLA_Sec12p_Sar1p_Sec23p_Sec24p_Erv29p COPII formation (PAS_chr2-2_0475_COPII_ERGL_sec_Sec13p_Sec31p_Sec16p_Sed4p_Sec5p_Sec17p_complex)
   PAS_chr2-2_0475_COP_coated [endoplasmic reticulum] → PAS_chr2-2_0475_COP_coated [cytoplasm]

5479. PAS_chr2-2_0475_COPII_common_ERGLA_Ypt1p_Uso1p_Bet3p_Bet5p_Trs20p_Trs23p_Trs31p_Trs33p COPII fusion (PAS_chr2-2_0475_COPII_ERGL_sec_Ypt1p_Uso1p_Bet3p_Bet5p_Trs20p_Trs23p_Trs31p_Trs33p_complex)
   H2O [cytoplasm] + GTP [cytoplasm] + PAS_chr2-2_0475_COP_coated [cytoplasm] → H+ [cytoplasm] + Phosphate [cytoplasm] + GDP [cytoplasm] + PAS_chr2-2_0475 [Golgi]

5480. PAS chr2-2 0475 mature GLER COPI formation Arf1p Gea2p Rer1p Erd2p Cop1p Sec26p Sec27p Sec21p Ret2p Sec28p Ret3p (PAS_chr2-2_0475_GLER_COPI_formation_sec_Arf1p_Gea2p_Rer1p_Erd2p_Cop1p_Sec26p_Sec27p_Sec21p_Ret2p_Sec28p_Ret3p_complex)
   2 H2O [cytoplasm] + 2 GTP [cytoplasm] + PAS_chr2-2_0475_mature [Golgi] → 2 H+ [cytoplasm] + 2 Phosphate [cytoplasm] + 2 GDP [cytoplasm] + PAS_chr2-2_0475_mature_COPI_G1 [cytoplasm]

5481. PAS chr2-2 0475 mature GLER COPI uncoating and fission Rer1p Ret2p Cop1p Sec27p Sec21p Bet1p (PAS_chr2-2_0475_GLER_COPI_uncoating_and_fission_sec_Rer1p_Ret2p_Cop1p_Sec27p_Sec21p_Bet1p_complex)
   PAS_chr2-2_0475_mature_COPI_G1 [cytoplasm] → PAS_chr2-2_0475_mature [endoplasmic reticulum]

5482. PAS_chr3_0197_Post_translation_PSTA_sec_BIP_NEFS_complex
   8 H2O [cytoplasm] + 8 ATP [cytoplasm] + PAS_chr3_0197_translocate_3 [cytoplasm] → 8 H+ [cytoplasm] + 8 Phosphate [cytoplasm] + 8 ADP [cytoplasm] + PAS_chr3_0197 [endoplasmic reticulum]

5483. PAS_chr3_0197_Signal peptidase (PAS_chr3_0197_Post_translation_TC_sec_SPC_complex)
   H2O [cytoplasm] + PAS_chr3_0197_translocate_3 [cytoplasm] → PAS_chr3_0197 [endoplasmic reticulum] + PAS_chr3_0197_sp [endoplasmic reticulum]

5484. PAS_chr3_0197_export sp to cytosol (PAS_chr3_0197_export_sp_to_c)
   PAS_chr3_0197_sp [endoplasmic reticulum] → PAS_chr3_0197_sp [cytoplasm]

5485. PAS chr3 0197 M9 ERADM sec Sbh1p Sss1p Ssh1p Cdc48p Ubx2p Ufd1p Npl4p complex (PAS_chr3_0197_ERADM_sec_Sbh1p_Sss1p_Ssh1p_Cdc48p_Ubx2p_Ufd1p_Npl4p_complex)
   8 Ubiquitin_for_Transfer [cytoplasm] + PAS_chr3_0197_M9_misf_G5 [endoplasmic reticulum] → 8 Ubiquitin [cytoplasm] + PAS_chr3_0197_M9_misf_G6 [cytoplasm]

5486. PAS chr3 0197 M9 ERAD sec Dsk2p Rad23p Png1p Uba1p complex (PAS_chr3_0197_ERAD7A_sec_Dsk2p_Rad23p_Png1p_Uba1p_complex)
   PAS_chr3_0197_M9_misf_G6 [cytoplasm] → 2 N-Acetyl-D-glucosamine 1-phosphate [cytoplasm] + 7 D-Mannose [endoplasmic reticulum] + PAS_chr3_0197_misfolding [cytoplasm]

5487. PAS_chr3_0197_M8_COPII_common_ERGLA_Sec12p_Sar1p_Sec23p_Sec24p_Erv29p COPII formation (PAS_chr3_0197_COPII_ERGL_sec_Sec13p_Sec31p_Sec16p_Sed4p_Sec5p_Sec17p_complex)
   PAS_chr3_0197_M8_COP_coated [endoplasmic reticulum] → PAS_chr3_0197_M8_COP_coated [cytoplasm]

5488. PAS_chr3_0197_M8_COPII_common_ERGLA_Ypt1p_Uso1p_bug1p_Bet3p_Bet5p_Trs20p_Trs23p_Trs31p_Trs33p COPII fusion (PAS_chr3_0197_COPII_ERGL_sec_Ypt1p_Uso1p_bug1p_Bet3p_Bet5p_Trs20p_Trs23p_Trs31p_Trs33p_complex)
   H2O [cytoplasm] + GTP [cytoplasm] + PAS_chr3_0197_M8_COP_coated [cytoplasm] → H+ [cytoplasm] + Phosphate [cytoplasm] + GDP [cytoplasm] + PAS_chr3_0197_M8 [Golgi]

5489. PAS chr3 0197 M8 GNG G4 mature GLER COPI formation Arf1p Gea2p Rer1p Erd2p Cop1p Sec26p Sec27p Sec21p Ret2p Sec28p Ret3p (PAS_chr3_0197_GLER_COPI_formation_sec_Arf1p_Gea2p_Rer1p_Erd2p_Cop1p_Sec26p_Sec27p_Sec21p_Ret2p_Sec28p_Ret3p_complex)
   2 H2O [cytoplasm] + 2 GTP [cytoplasm] + PAS_chr3_0197_M8_GNG_G4_mature [Golgi] → 2 H+ [cytoplasm] + 2 Phosphate [cytoplasm] + 2 GDP [cytoplasm] + PAS_chr3_0197_M8_GNG_G4_mature_COPI_G1 [cytoplasm]

5490. PAS chr3 0197 M8 GNG G4 mature GLER COPI uncoating and fission Rer1p Ret2p Cop1p Sec27p Sec21p Bet1p (PAS_chr3_0197_GLER_COPI_uncoating_and_fission_sec_Rer1p_Ret2p_Cop1p_Sec27p_Sec21p_Bet1p_complex)
   PAS_chr3_0197_M8_GNG_G4_mature_COPI_G1 [cytoplasm] → PAS_chr3_0197_mature [endoplasmic reticulum]

5491. PAS_chr3_0197_M8_GNG_G4_mature_GLER3_final demand (PAS_chr3_0197_GLER3_Final_demand)
   PAS_chr3_0197_mature [endoplasmic reticulum] → PAS_chr3_0197_folding [endoplasmic reticulum membrane]

5492. PAS_chr3_0338_Post_translation_PSTA_sec_BIP_NEFS_complex
   5 H2O [cytoplasm] + 5 ATP [cytoplasm] + PAS_chr3_0338_translocate_3 [cytoplasm] → 5 H+ [cytoplasm] + 5 Phosphate [cytoplasm] + 5 ADP [cytoplasm] + PAS_chr3_0338 [endoplasmic reticulum]

5493. PAS_chr3_0338_Signal peptidase (PAS_chr3_0338_Post_translation_TC_sec_SPC_complex)
   H2O [cytoplasm] + PAS_chr3_0338_translocate_3 [cytoplasm] → PAS_chr3_0338 [endoplasmic reticulum] + PAS_chr3_0338_sp [endoplasmic reticulum]

5494. PAS_chr3_0338_export sp to cytosol (PAS_chr3_0338_export_sp_to_c)
   PAS_chr3_0338_sp [endoplasmic reticulum] → PAS_chr3_0338_sp [cytoplasm]

5495. PAS chr3 0338 DSB M9 ERADM sec Sbh1p Sss1p Ssh1p Cdc48p Ubx2p Ufd1p Npl4p complex (PAS_chr3_0338_ERADM_sec_Sbh1p_Sss1p_Ssh1p_Cdc48p_Ubx2p_Ufd1p_Npl4p_complex)
   8 Ubiquitin_for_Transfer [cytoplasm] + PAS_chr3_0338_DSB_M9_misf_G5 [endoplasmic reticulum] → 8 Ubiquitin [cytoplasm] + PAS_chr3_0338_DSB_M9_misf_G6 [cytoplasm]

5496. PAS chr3 0338 DSB M9 ERAD sec Dsk2p Rad23p Png1p Uba1p complex (PAS_chr3_0338_ERAD7A_sec_Dsk2p_Rad23p_Png1p_Uba1p_complex)
   PAS_chr3_0338_DSB_M9_misf_G6 [cytoplasm] → 2 N-Acetyl-D-glucosamine 1-phosphate [cytoplasm] + 7 D-Mannose [endoplasmic reticulum] + PAS_chr3_0338_misfolding [cytoplasm]

5497. PAS_chr3_0338_DSB_M8_COPII_common_ERGLA_Sec12p_Sar1p_Sec23p_Sec24p_Erv29p COPII formation (PAS_chr3_0338_COPII_ERGL_sec_Sec13p_Sec31p_Sec16p_Sed4p_Sec5p_Sec17p_complex)
   PAS_chr3_0338_DSB_M8_COP_coated [endoplasmic reticulum] → PAS_chr3_0338_DSB_M8_COP_coated [cytoplasm]

5498. PAS_chr3_0338_DSB_M8_COPII_common_ERGLA_Ypt1p_Uso1p_bug1p_Bet3p_Bet5p_Trs20p_Trs23p_Trs31p_Trs33p COPII fusion (PAS_chr3_0338_COPII_ERGL_sec_Ypt1p_Uso1p_bug1p_Bet3p_Bet5p_Trs20p_Trs23p_Trs31p_Trs33p_complex)
   H2O [cytoplasm] + GTP [cytoplasm] + PAS_chr3_0338_DSB_M8_COP_coated [cytoplasm] → H+ [cytoplasm] + Phosphate [cytoplasm] + GDP [cytoplasm] + PAS_chr3_0338_DSB_M8 [Golgi]

5499. PAS chr3 0338 DSB M8 GNG G4 mature GLER COPI formation Arf1p Gea2p Rer1p Erd2p Cop1p Sec26p Sec27p Sec21p Ret2p Sec28p Ret3p (PAS_chr3_0338_GLER_COPI_formation_sec_Arf1p_Gea2p_Rer1p_Erd2p_Cop1p_Sec26p_Sec27p_Sec21p_Ret2p_Sec28p_Ret3p_complex)
   2 H2O [cytoplasm] + 2 GTP [cytoplasm] + PAS_chr3_0338_DSB_M8_GNG_G4_mature [Golgi] → 2 H+ [cytoplasm] + 2 Phosphate [cytoplasm] + 2 GDP [cytoplasm] + PAS_chr3_0338_DSB_M8_GNG_G4_mature_COPI_G1 [cytoplasm]

5500. PAS chr3 0338 DSB M8 GNG G4 mature GLER COPI uncoating and fission Rer1p Ret2p Cop1p Sec27p Sec21p Bet1p (PAS_chr3_0338_GLER_COPI_uncoating_and_fission_sec_Rer1p_Ret2p_Cop1p_Sec27p_Sec21p_Bet1p_complex)
   PAS_chr3_0338_DSB_M8_GNG_G4_mature_COPI_G1 [cytoplasm] → PAS_chr3_0338_mature [endoplasmic reticulum]

5501. PAS_chr3_0338_DSB_M8_GNG_G4_mature_GLER3_final demand (PAS_chr3_0338_GLER3_Final_demand)
   PAS_chr3_0338_mature [endoplasmic reticulum] → PAS_chr3_0338_folding [endoplasmic reticulum membrane]

5502. PAS_chr3_0343_Post_translation_PSTA_sec_BIP_NEFS_complex
   9 H2O [cytoplasm] + 9 ATP [cytoplasm] + PAS_chr3_0343_translocate_3 [cytoplasm] → 9 H+ [cytoplasm] + 9 Phosphate [cytoplasm] + 9 ADP [cytoplasm] + PAS_chr3_0343 [endoplasmic reticulum]

5503. PAS_chr3_0343_Signal peptidase (PAS_chr3_0343_Post_translation_TC_sec_SPC_complex)
   H2O [cytoplasm] + PAS_chr3_0343_translocate_3 [cytoplasm] → PAS_chr3_0343 [endoplasmic reticulum] + PAS_chr3_0343_sp [endoplasmic reticulum]

5504. PAS_chr3_0343_export sp to cytosol (PAS_chr3_0343_export_sp_to_c)
   PAS_chr3_0343_sp [endoplasmic reticulum] → PAS_chr3_0343_sp [cytoplasm]

5505. PAS_chr3_0343_DSB_M9_Survaliancecplx formation of misfoled protein_Yos9p_Hrd1p_Hrd3p (PAS_chr3_0343_ERADL_sec_Sbh1p_Sss1p_Ssh1p_Cdc48p_Ubx2p_Ufd1p_Npl4p_complex)
   8 Ubiquitin_for_Transfer [cytoplasm] + PAS_chr3_0343_DSB_M9_misf_G5 [endoplasmic reticulum] → 8 Ubiquitin [cytoplasm] + PAS_chr3_0343_DSB_M9_misf_G6 [cytoplasm]

5506. PAS chr3 0343 DSB M9 ERAD sec Dsk2p Rad23p Png1p Uba1p complex (PAS_chr3_0343_ERAD7A_sec_Dsk2p_Rad23p_Png1p_Uba1p_complex)
   PAS_chr3_0343_DSB_M9_misf_G6 [cytoplasm] → 4 N-Acetyl-D-glucosamine 1-phosphate [cytoplasm] + 14 D-Mannose [endoplasmic reticulum] + PAS_chr3_0343_misfolding [cytoplasm]

5507. PAS_chr3_0343_DSB_M8_COPII_common_ERGLA_Sec12p_Sar1p_Sec23p_Sec24p_Erv29p COPII formation (PAS_chr3_0343_COPII_ERGL_sec_Sec13p_Sec31p_Sec16p_Sed4p_Sec5p_Sec17p_complex)
   PAS_chr3_0343_DSB_M8_COP_coated [endoplasmic reticulum] → PAS_chr3_0343_DSB_M8_COP_coated [cytoplasm]

5508. PAS_chr3_0343_DSB_M8_COPII_common_ERGLA_Ypt1p_Uso1p_Bet3p_Bet5p_Trs20p_Trs23p_Trs31p_Trs33p COPII fusion (PAS_chr3_0343_COPII_ERGL_sec_Ypt1p_Uso1p_Bet3p_Bet5p_Trs20p_Trs23p_Trs31p_Trs33p_complex)
   H2O [cytoplasm] + GTP [cytoplasm] + PAS_chr3_0343_DSB_M8_COP_coated [cytoplasm] → H+ [cytoplasm] + Phosphate [cytoplasm] + GDP [cytoplasm] + PAS_chr3_0343_DSB_M8 [Golgi]

5509. PAS chr3 0343 DSB M8 GNG G4 mature GLER COPI formation Arf1p Gea2p Rer1p Erd2p Cop1p Sec26p Sec27p Sec21p Ret2p Sec28p Ret3p (PAS_chr3_0343_GLER_COPI_formation_sec_Arf1p_Gea2p_Rer1p_Erd2p_Cop1p_Sec26p_Sec27p_Sec21p_Ret2p_Sec28p_Ret3p_complex)
   2 H2O [cytoplasm] + 2 GTP [cytoplasm] + PAS_chr3_0343_DSB_M8_GNG_G4_mature [Golgi] → 2 H+ [cytoplasm] + 2 Phosphate [cytoplasm] + 2 GDP [cytoplasm] + PAS_chr3_0343_DSB_M8_GNG_G4_mature_COPI_G1 [cytoplasm]

5510. PAS chr3 0343 DSB M8 GNG G4 mature GLER COPI uncoating and fission Rer1p Ret2p Cop1p Sec27p Sec21p Bet1p (PAS_chr3_0343_GLER_COPI_uncoating_and_fission_sec_Rer1p_Ret2p_Cop1p_Sec27p_Sec21p_Bet1p_complex)
   PAS_chr3_0343_DSB_M8_GNG_G4_mature_COPI_G1 [cytoplasm] → PAS_chr3_0343_mature [endoplasmic reticulum]

5511. PAS_chr3_0343_DSB_M8_GNG_G4_mature_GLER3_final demand (PAS_chr3_0343_GLER3_Final_demand)
   PAS_chr3_0343_mature [endoplasmic reticulum] → PAS_chr3_0343_folding [endoplasmic reticulum membrane]

5512. PAS_chr3_0370_Post_translation_PSTA_sec_BIP_NEFS_complex
   16 H2O [cytoplasm] + 16 ATP [cytoplasm] + PAS_chr3_0370_translocate_3 [cytoplasm] → 16 H+ [cytoplasm] + 16 Phosphate [cytoplasm] + 16 ADP [cytoplasm] + PAS_chr3_0370 [endoplasmic reticulum]

5513. PAS_chr3_0370_Signal peptidase (PAS_chr3_0370_Post_translation_TC_sec_SPC_complex)
   H2O [cytoplasm] + PAS_chr3_0370_translocate_3 [cytoplasm] → PAS_chr3_0370 [endoplasmic reticulum] + PAS_chr3_0370_sp [endoplasmic reticulum]

5514. PAS_chr3_0370_export sp to cytosol (PAS_chr3_0370_export_sp_to_c)
   PAS_chr3_0370_sp [endoplasmic reticulum] → PAS_chr3_0370_sp [cytoplasm]

5515. PAS_chr3_0370_M9_Survaliancecplx formation of misfoled protein_Yos9p_Hrd1p_Hrd3p (PAS_chr3_0370_ERADL_sec_Sbh1p_Sss1p_Ssh1p_Cdc48p_Ubx2p_Ufd1p_Npl4p_complex)
   8 Ubiquitin_for_Transfer [cytoplasm] + PAS_chr3_0370_M9_misf_G5 [endoplasmic reticulum] → 8 Ubiquitin [cytoplasm] + PAS_chr3_0370_M9_misf_G6 [cytoplasm]

5516. PAS chr3 0370 M9 ERAD sec Dsk2p Rad23p Png1p Uba1p complex (PAS_chr3_0370_ERAD7A_sec_Dsk2p_Rad23p_Png1p_Uba1p_complex)
   PAS_chr3_0370_M9_misf_G6 [cytoplasm] → 2 N-Acetyl-D-glucosamine 1-phosphate [cytoplasm] + 7 D-Mannose [endoplasmic reticulum] + PAS_chr3_0370_misfolding [cytoplasm]

5517. PAS_chr3_0370_M8_COPII_common_ERGLA_Sec12p_Sar1p_Sec23p_Sec24p_Erv29p COPII formation (PAS_chr3_0370_COPII_ERGL_sec_Sec13p_Sec31p_Sec16p_Sed4p_Sec5p_Sec17p_complex)
   PAS_chr3_0370_M8_COP_coated [endoplasmic reticulum] → PAS_chr3_0370_M8_COP_coated [cytoplasm]

5518. PAS_chr3_0370_M8_COPII_common_ERGLA_Ypt1p_Uso1p_bug1p_Bet3p_Bet5p_Trs20p_Trs23p_Trs31p_Trs33p COPII fusion (PAS_chr3_0370_COPII_ERGL_sec_Ypt1p_Uso1p_bug1p_Bet3p_Bet5p_Trs20p_Trs23p_Trs31p_Trs33p_complex)
   H2O [cytoplasm] + GTP [cytoplasm] + PAS_chr3_0370_M8_COP_coated [cytoplasm] → H+ [cytoplasm] + Phosphate [cytoplasm] + GDP [cytoplasm] + PAS_chr3_0370_M8 [Golgi]

5519. PAS chr3 0370 M8 GNG G4 mature transportFromGolgiToOthercompartment (PAS_chr3_0370_transportFromGolgiToOthercompartment)
   PAS_chr3_0370_M8_GNG_G4_mature [Golgi] → PAS_chr3_0370_folding [Golgi membrane]

5520. PAS_chr3_0475_Post_translation_PSTA_sec_BIP_NEFS_complex
   12 H2O [cytoplasm] + 12 ATP [cytoplasm] + PAS_chr3_0475_translocate_3 [cytoplasm] → 12 H+ [cytoplasm] + 12 Phosphate [cytoplasm] + 12 ADP [cytoplasm] + PAS_chr3_0475 [endoplasmic reticulum]

5521. PAS_chr3_0475_Signal peptidase (PAS_chr3_0475_Post_translation_TC_sec_SPC_complex)
   H2O [cytoplasm] + PAS_chr3_0475_translocate_3 [cytoplasm] → PAS_chr3_0475 [endoplasmic reticulum] + PAS_chr3_0475_sp [endoplasmic reticulum]

5522. PAS_chr3_0475_export sp to cytosol (PAS_chr3_0475_export_sp_to_c)
   PAS_chr3_0475_sp [endoplasmic reticulum] → PAS_chr3_0475_sp [cytoplasm]

5523. PAS chr3 0475 M9 ERADM sec Sbh1p Sss1p Ssh1p Cdc48p Ubx2p Ufd1p Npl4p complex (PAS_chr3_0475_ERADM_sec_Sbh1p_Sss1p_Ssh1p_Cdc48p_Ubx2p_Ufd1p_Npl4p_complex)
   8 Ubiquitin_for_Transfer [cytoplasm] + PAS_chr3_0475_M9_misf_G5 [endoplasmic reticulum] → 8 Ubiquitin [cytoplasm] + PAS_chr3_0475_M9_misf_G6 [cytoplasm]

5524. PAS chr3 0475 M9 ERAD sec Dsk2p Rad23p Png1p Uba1p complex (PAS_chr3_0475_ERAD7A_sec_Dsk2p_Rad23p_Png1p_Uba1p_complex)
   PAS_chr3_0475_M9_misf_G6 [cytoplasm] → 2 N-Acetyl-D-glucosamine 1-phosphate [cytoplasm] + 7 D-Mannose [endoplasmic reticulum] + PAS_chr3_0475_misfolding [cytoplasm]

5525. PAS_chr3_0475_M8_COPII_common_ERGLA_Sec12p_Sar1p_Sec23p_Sec24p_Erv29p COPII formation (PAS_chr3_0475_COPII_ERGL_sec_Sec13p_Sec31p_Sec16p_Sed4p_Sec5p_Sec17p_complex)
   PAS_chr3_0475_M8_COP_coated [endoplasmic reticulum] → PAS_chr3_0475_M8_COP_coated [cytoplasm]

5526. PAS_chr3_0475_M8_COPII_common_ERGLA_Ypt1p_Uso1p_bug1p_Bet3p_Bet5p_Trs20p_Trs23p_Trs31p_Trs33p COPII fusion (PAS_chr3_0475_COPII_ERGL_sec_Ypt1p_Uso1p_bug1p_Bet3p_Bet5p_Trs20p_Trs23p_Trs31p_Trs33p_complex)
   H2O [cytoplasm] + GTP [cytoplasm] + PAS_chr3_0475_M8_COP_coated [cytoplasm] → H+ [cytoplasm] + Phosphate [cytoplasm] + GDP [cytoplasm] + PAS_chr3_0475_M8 [Golgi]

5527. PAS chr3 0475 M8 GNG G4 mature GLER COPI formation Arf1p Gea2p Rer1p Erd2p Cop1p Sec26p Sec27p Sec21p Ret2p Sec28p Ret3p (PAS_chr3_0475_GLER_COPI_formation_sec_Arf1p_Gea2p_Rer1p_Erd2p_Cop1p_Sec26p_Sec27p_Sec21p_Ret2p_Sec28p_Ret3p_complex)
   2 H2O [cytoplasm] + 2 GTP [cytoplasm] + PAS_chr3_0475_M8_GNG_G4_mature [Golgi] → 2 H+ [cytoplasm] + 2 Phosphate [cytoplasm] + 2 GDP [cytoplasm] + PAS_chr3_0475_M8_GNG_G4_mature_COPI_G1 [cytoplasm]

5528. PAS chr3 0475 M8 GNG G4 mature GLER COPI uncoating and fission Rer1p Ret2p Cop1p Sec27p Sec21p Bet1p (PAS_chr3_0475_GLER_COPI_uncoating_and_fission_sec_Rer1p_Ret2p_Cop1p_Sec27p_Sec21p_Bet1p_complex)
   PAS_chr3_0475_M8_GNG_G4_mature_COPI_G1 [cytoplasm] → PAS_chr3_0475_mature [endoplasmic reticulum]

5529. PAS_chr3_0475_M8_GNG_G4_mature_GLER3_final demand (PAS_chr3_0475_GLER3_Final_demand)
   PAS_chr3_0475_mature [endoplasmic reticulum] → PAS_chr3_0475_folding [endoplasmic reticulum membrane]

5530. PAS_chr3_0483_Post_translation_PSTA_sec_BIP_NEFS_complex
   12 H2O [cytoplasm] + 12 ATP [cytoplasm] + PAS_chr3_0483_translocate_3 [cytoplasm] → 12 H+ [cytoplasm] + 12 Phosphate [cytoplasm] + 12 ADP [cytoplasm] + PAS_chr3_0483 [endoplasmic reticulum]

5531. PAS_chr3_0483_Signal peptidase (PAS_chr3_0483_Post_translation_TC_sec_SPC_complex)
   H2O [cytoplasm] + PAS_chr3_0483_translocate_3 [cytoplasm] → PAS_chr3_0483 [endoplasmic reticulum] + PAS_chr3_0483_sp [endoplasmic reticulum]

5532. PAS_chr3_0483_export sp to cytosol (PAS_chr3_0483_export_sp_to_c)
   PAS_chr3_0483_sp [endoplasmic reticulum] → PAS_chr3_0483_sp [cytoplasm]

5533. PAS chr3 0483 M9 ERADM sec Sbh1p Sss1p Ssh1p Cdc48p Ubx2p Ufd1p Npl4p complex (PAS_chr3_0483_ERADM_sec_Sbh1p_Sss1p_Ssh1p_Cdc48p_Ubx2p_Ufd1p_Npl4p_complex)
   8 Ubiquitin_for_Transfer [cytoplasm] + PAS_chr3_0483_M9_misf_G5 [endoplasmic reticulum] → 8 Ubiquitin [cytoplasm] + PAS_chr3_0483_M9_misf_G6 [cytoplasm]

5534. PAS chr3 0483 M9 ERAD sec Dsk2p Rad23p Png1p Uba1p complex (PAS_chr3_0483_ERAD7A_sec_Dsk2p_Rad23p_Png1p_Uba1p_complex)
   PAS_chr3_0483_M9_misf_G6 [cytoplasm] → 2 N-Acetyl-D-glucosamine 1-phosphate [cytoplasm] + 7 D-Mannose [endoplasmic reticulum] + PAS_chr3_0483_misfolding [cytoplasm]

5535. PAS_chr3_0483_M8_COPII_common_ERGLA_Sec12p_Sar1p_Sec23p_Sec24p_Erv29p COPII formation (PAS_chr3_0483_COPII_ERGL_sec_Sec13p_Sec31p_Sec16p_Sed4p_Sec5p_Sec17p_complex)
   PAS_chr3_0483_M8_COP_coated [endoplasmic reticulum] → PAS_chr3_0483_M8_COP_coated [cytoplasm]

5536. PAS_chr3_0483_M8_COPII_common_ERGLA_Ypt1p_Uso1p_bug1p_Bet3p_Bet5p_Trs20p_Trs23p_Trs31p_Trs33p COPII fusion (PAS_chr3_0483_COPII_ERGL_sec_Ypt1p_Uso1p_bug1p_Bet3p_Bet5p_Trs20p_Trs23p_Trs31p_Trs33p_complex)
   H2O [cytoplasm] + GTP [cytoplasm] + PAS_chr3_0483_M8_COP_coated [cytoplasm] → H+ [cytoplasm] + Phosphate [cytoplasm] + GDP [cytoplasm] + PAS_chr3_0483_M8 [Golgi]

5537. PAS chr3 0483 M8 GNG G4 mature GLER COPI formation Arf1p Gea2p Rer1p Erd2p Cop1p Sec26p Sec27p Sec21p Ret2p Sec28p Ret3p (PAS_chr3_0483_GLER_COPI_formation_sec_Arf1p_Gea2p_Rer1p_Erd2p_Cop1p_Sec26p_Sec27p_Sec21p_Ret2p_Sec28p_Ret3p_complex)
   2 H2O [cytoplasm] + 2 GTP [cytoplasm] + PAS_chr3_0483_M8_GNG_G4_mature [Golgi] → 2 H+ [cytoplasm] + 2 Phosphate [cytoplasm] + 2 GDP [cytoplasm] + PAS_chr3_0483_M8_GNG_G4_mature_COPI_G1 [cytoplasm]

5538. PAS chr3 0483 M8 GNG G4 mature GLER COPI uncoating and fission Rer1p Ret2p Cop1p Sec27p Sec21p Bet1p (PAS_chr3_0483_GLER_COPI_uncoating_and_fission_sec_Rer1p_Ret2p_Cop1p_Sec27p_Sec21p_Bet1p_complex)
   PAS_chr3_0483_M8_GNG_G4_mature_COPI_G1 [cytoplasm] → PAS_chr3_0483_mature [endoplasmic reticulum]

5539. PAS_chr3_0483_M8_GNG_G4_mature_GLER3_final demand (PAS_chr3_0483_GLER3_Final_demand)
   PAS_chr3_0483_mature [endoplasmic reticulum] → PAS_chr3_0483_folding [endoplasmic reticulum membrane]

5540. PAS_chr3_0515_Post_translation_PSTA_sec_BIP_NEFS_complex
   12 H2O [cytoplasm] + 12 ATP [cytoplasm] + PAS_chr3_0515_translocate_3 [cytoplasm] → 12 H+ [cytoplasm] + 12 Phosphate [cytoplasm] + 12 ADP [cytoplasm] + PAS_chr3_0515 [endoplasmic reticulum]

5541. PAS_chr3_0515_Signal peptidase (PAS_chr3_0515_Post_translation_TC_sec_SPC_complex)
   H2O [cytoplasm] + PAS_chr3_0515_translocate_3 [cytoplasm] → PAS_chr3_0515 [endoplasmic reticulum] + PAS_chr3_0515_sp [endoplasmic reticulum]

5542. PAS_chr3_0515_export sp to cytosol (PAS_chr3_0515_export_sp_to_c)
   PAS_chr3_0515_sp [endoplasmic reticulum] → PAS_chr3_0515_sp [cytoplasm]

5543. PAS chr3 0515 M9 ERADM sec Sbh1p Sss1p Ssh1p Cdc48p Ubx2p Ufd1p Npl4p complex (PAS_chr3_0515_ERADM_sec_Sbh1p_Sss1p_Ssh1p_Cdc48p_Ubx2p_Ufd1p_Npl4p_complex)
   8 Ubiquitin_for_Transfer [cytoplasm] + PAS_chr3_0515_M9_misf_G5 [endoplasmic reticulum] → 8 Ubiquitin [cytoplasm] + PAS_chr3_0515_M9_misf_G6 [cytoplasm]

5544. PAS chr3 0515 M9 ERAD sec Dsk2p Rad23p Png1p Uba1p complex (PAS_chr3_0515_ERAD7A_sec_Dsk2p_Rad23p_Png1p_Uba1p_complex)
   PAS_chr3_0515_M9_misf_G6 [cytoplasm] → 2 N-Acetyl-D-glucosamine 1-phosphate [cytoplasm] + 7 D-Mannose [endoplasmic reticulum] + PAS_chr3_0515_misfolding [cytoplasm]

5545. PAS_chr3_0515_M8_COPII_common_ERGLA_Sec12p_Sar1p_Sec23p_Sec24p_Erv29p COPII formation (PAS_chr3_0515_COPII_ERGL_sec_Sec13p_Sec31p_Sec16p_Sed4p_Sec5p_Sec17p_complex)
   PAS_chr3_0515_M8_COP_coated [endoplasmic reticulum] → PAS_chr3_0515_M8_COP_coated [cytoplasm]

5546. PAS_chr3_0515_M8_COPII_common_ERGLA_Ypt1p_Uso1p_bug1p_Bet3p_Bet5p_Trs20p_Trs23p_Trs31p_Trs33p COPII fusion (PAS_chr3_0515_COPII_ERGL_sec_Ypt1p_Uso1p_bug1p_Bet3p_Bet5p_Trs20p_Trs23p_Trs31p_Trs33p_complex)
   H2O [cytoplasm] + GTP [cytoplasm] + PAS_chr3_0515_M8_COP_coated [cytoplasm] → H+ [cytoplasm] + Phosphate [cytoplasm] + GDP [cytoplasm] + PAS_chr3_0515_M8 [Golgi]

5547. PAS chr3 0515 M8 GNG G4 mature GLER COPI formation Arf1p Gea2p Rer1p Erd2p Cop1p Sec26p Sec27p Sec21p Ret2p Sec28p Ret3p (PAS_chr3_0515_GLER_COPI_formation_sec_Arf1p_Gea2p_Rer1p_Erd2p_Cop1p_Sec26p_Sec27p_Sec21p_Ret2p_Sec28p_Ret3p_complex)
   2 H2O [cytoplasm] + 2 GTP [cytoplasm] + PAS_chr3_0515_M8_GNG_G4_mature [Golgi] → 2 H+ [cytoplasm] + 2 Phosphate [cytoplasm] + 2 GDP [cytoplasm] + PAS_chr3_0515_M8_GNG_G4_mature_COPI_G1 [cytoplasm]

5548. PAS chr3 0515 M8 GNG G4 mature GLER COPI uncoating and fission Rer1p Ret2p Cop1p Sec27p Sec21p Bet1p (PAS_chr3_0515_GLER_COPI_uncoating_and_fission_sec_Rer1p_Ret2p_Cop1p_Sec27p_Sec21p_Bet1p_complex)
   PAS_chr3_0515_M8_GNG_G4_mature_COPI_G1 [cytoplasm] → PAS_chr3_0515_mature [endoplasmic reticulum]

5549. PAS_chr3_0515_M8_GNG_G4_mature_GLER3_final demand (PAS_chr3_0515_GLER3_Final_demand)
   PAS_chr3_0515_mature [endoplasmic reticulum] → PAS_chr3_0515_folding [endoplasmic reticulum membrane]

5550. Importing PAS_chr3_0538 into n (PAS_chr3_0538_importing_n)
   PAS_chr3_0538_peptide [cytoplasm] → PAS_chr3_0538_peptide [nucleus]

5551. export PAS_chr3_0538 subunit from n (PAS_chr3_0538_subunit_export_n)
   PAS_chr3_0538_subunit [nucleus] → PAS_chr3_0538_subunit [cytoplasm]

5552. PAS_chr3_0685 Signal peptidase (PAS_chr3_0685_co_translation_TC_sec_SPC_complex)
   H2O [cytoplasm] + PAS_chr3_0685_translocate_3 [cytoplasm] → PAS_chr3_0685 [endoplasmic reticulum] + PAS_chr3_0685_sp [endoplasmic reticulum]

5553. PAS_chr3_0685_export sp to cytosol (PAS_chr3_0685_export_sp_to_c)
   PAS_chr3_0685_sp [endoplasmic reticulum] → PAS_chr3_0685_sp [cytoplasm]

5554. PAS_chr3_0685_ERADM_sec_Sbh1p_Sss1p_Ssh1p_Cdc48p_Ubx2p_Ufd1p_Npl4p_complex
   8 Ubiquitin_for_Transfer [cytoplasm] + PAS_chr3_0685_misf_G5 [endoplasmic reticulum] → 8 Ubiquitin [cytoplasm] + PAS_chr3_0685_misf_G6 [cytoplasm]

5555. PAS_chr3_0685_COPII_common_ERGLA_Sec12p_Sar1p_Sec23p_Sec24p_Erv29p COPII formation (PAS_chr3_0685_COPII_ERGL_sec_Sec13p_Sec31p_Sec16p_Sed4p_Sec5p_Sec17p_complex)
   PAS_chr3_0685_COP_coated [endoplasmic reticulum] → PAS_chr3_0685_COP_coated [cytoplasm]

5556. PAS_chr3_0685_COPII_common_ERGLA_Ypt1p_Uso1p_bug1p_Bet3p_Bet5p_Trs20p_Trs23p_Trs31p_Trs33p COPII fusion (PAS_chr3_0685_COPII_ERGL_sec_Ypt1p_Uso1p_bug1p_Bet3p_Bet5p_Trs20p_Trs23p_Trs31p_Trs33p_complex)
   H2O [cytoplasm] + GTP [cytoplasm] + PAS_chr3_0685_COP_coated [cytoplasm] → H+ [cytoplasm] + Phosphate [cytoplasm] + GDP [cytoplasm] + PAS_chr3_0685 [Golgi]

5557. PAS chr3 0685 mature GLER COPI formation Arf1p Gea2p Rer1p Erd2p Cop1p Sec26p Sec27p Sec21p Ret2p Sec28p Ret3p (PAS_chr3_0685_GLER_COPI_formation_sec_Arf1p_Gea2p_Rer1p_Erd2p_Cop1p_Sec26p_Sec27p_Sec21p_Ret2p_Sec28p_Ret3p_complex)
   2 H2O [cytoplasm] + 2 GTP [cytoplasm] + PAS_chr3_0685_mature [Golgi] → 2 H+ [cytoplasm] + 2 Phosphate [cytoplasm] + 2 GDP [cytoplasm] + PAS_chr3_0685_mature_COPI_G1 [cytoplasm]

5558. PAS chr3 0685 mature GLER COPI uncoating and fission Rer1p Ret2p Cop1p Sec27p Sec21p Bet1p (PAS_chr3_0685_GLER_COPI_uncoating_and_fission_sec_Rer1p_Ret2p_Cop1p_Sec27p_Sec21p_Bet1p_complex)
   PAS_chr3_0685_mature_COPI_G1 [cytoplasm] → PAS_chr3_0685_mature [endoplasmic reticulum]

5559. PAS_chr3_0685_mature_GLER3_final demand (PAS_chr3_0685_GLER3_Final_demand)
   PAS_chr3_0685_mature [endoplasmic reticulum] → PAS_chr3_0685_folding [endoplasmic reticulum membrane]

5560. PAS_chr3_0787_Post_translation_PSTA_sec_BIP_NEFS_complex
   14 H2O [cytoplasm] + 14 ATP [cytoplasm] + PAS_chr3_0787_translocate_3 [cytoplasm] → 14 H+ [cytoplasm] + 14 Phosphate [cytoplasm] + 14 ADP [cytoplasm] + PAS_chr3_0787 [endoplasmic reticulum]

5561. PAS_chr3_0787_Signal peptidase (PAS_chr3_0787_Post_translation_TC_sec_SPC_complex)
   H2O [cytoplasm] + PAS_chr3_0787_translocate_3 [cytoplasm] → PAS_chr3_0787 [endoplasmic reticulum] + PAS_chr3_0787_sp [endoplasmic reticulum]

5562. PAS_chr3_0787_export sp to cytosol (PAS_chr3_0787_export_sp_to_c)
   PAS_chr3_0787_sp [endoplasmic reticulum] → PAS_chr3_0787_sp [cytoplasm]

5563. PAS chr3 0787 OG M1 M9 ERADM sec Sbh1p Sss1p Ssh1p Cdc48p Ubx2p Ufd1p Npl4p complex (PAS_chr3_0787_ERADM_sec_Sbh1p_Sss1p_Ssh1p_Cdc48p_Ubx2p_Ufd1p_Npl4p_complex)
   8 Ubiquitin_for_Transfer [cytoplasm] + PAS_chr3_0787_OG_M1_M9_misf_G5 [endoplasmic reticulum] → 8 Ubiquitin [cytoplasm] + PAS_chr3_0787_OG_M1_M9_misf_G6 [cytoplasm]

5564. PAS chr3 0787 OG M1 M9 ERAD sec Dsk2p Rad23p Png1p Uba1p complex (PAS_chr3_0787_ERAD7A_sec_Dsk2p_Rad23p_Png1p_Uba1p_complex)
   PAS_chr3_0787_OG_M1_M9_misf_G6 [cytoplasm] → 6 N-Acetyl-D-glucosamine 1-phosphate [cytoplasm] + 22 D-Mannose [endoplasmic reticulum] + PAS_chr3_0787_misfolding [cytoplasm]

5565. PAS_chr3_0787_OG_M1_M8_COPII_common_ERGLA_Sec12p_Sar1p_Sec23p_Sec24p_Erv29p COPII formation (PAS_chr3_0787_COPII_ERGL_sec_Sec13p_Sec31p_Sec16p_Sed4p_Sec5p_Sec17p_complex)
   PAS_chr3_0787_OG_M1_M8_COP_coated [endoplasmic reticulum] → PAS_chr3_0787_OG_M1_M8_COP_coated [cytoplasm]

5566. PAS_chr3_0787_OG_M1_M8_COPII_common_ERGLA_Ypt1p_Uso1p_bug1p_Bet3p_Bet5p_Trs20p_Trs23p_Trs31p_Trs33p COPII fusion (PAS_chr3_0787_COPII_ERGL_sec_Ypt1p_Uso1p_bug1p_Bet3p_Bet5p_Trs20p_Trs23p_Trs31p_Trs33p_complex)
   H2O [cytoplasm] + GTP [cytoplasm] + PAS_chr3_0787_OG_M1_M8_COP_coated [cytoplasm] → H+ [cytoplasm] + Phosphate [cytoplasm] + GDP [cytoplasm] + PAS_chr3_0787_OG_M1_M8 [Golgi]

5567. PAS chr3 0787 OG M1 M8 GNG G4 GOG G1 mature GLER COPI formation Arf1p Gea2p Rer1p Erd2p Cop1p Sec26p Sec27p Sec21p Ret2p Sec28p Ret3p (PAS_chr3_0787_GLER_COPI_formation_sec_Arf1p_Gea2p_Rer1p_Erd2p_Cop1p_Sec26p_Sec27p_Sec21p_Ret2p_Sec28p_Ret3p_complex)
   2 H2O [cytoplasm] + 2 GTP [cytoplasm] + PAS_chr3_0787_OG_M1_M8_GNG_G4_GOG_G1_mature [Golgi] → 2 H+ [cytoplasm] + 2 Phosphate [cytoplasm] + 2 GDP [cytoplasm] + PAS_chr3_0787_OG_M1_M8_GNG_G4_GOG_G1_mature_COPI_G1 [cytoplasm]

5568. PAS chr3 0787 OG M1 M8 GNG G4 GOG G1 mature GLER COPI uncoating and fission Rer1p Ret2p Cop1p Sec27p Sec21p Bet1p (PAS_chr3_0787_GLER_COPI_uncoating_and_fission_sec_Rer1p_Ret2p_Cop1p_Sec27p_Sec21p_Bet1p_complex)
   PAS_chr3_0787_OG_M1_M8_GNG_G4_GOG_G1_mature_COPI_G1 [cytoplasm] → PAS_chr3_0787_mature [endoplasmic reticulum]

5569. PAS_chr3_0787_OG_M1_M8_GNG_G4_GOG_G1_mature_GLER3_final demand (PAS_chr3_0787_GLER3_Final_demand)
   PAS_chr3_0787_mature [endoplasmic reticulum] → PAS_chr3_0787_folding [endoplasmic reticulum membrane]

5570. sec_Mnn2pC_complex_formation
   PAS_chr3_0787_folding [endoplasmic reticulum membrane] → sec_Mnn2pC_complex [Golgi membrane]

5571. PAS_chr3_1014_Post_translation_PSTA_sec_BIP_NEFS_complex
   7 H2O [cytoplasm] + 7 ATP [cytoplasm] + PAS_chr3_1014_translocate_3 [cytoplasm] → 7 H+ [cytoplasm] + 7 Phosphate [cytoplasm] + 7 ADP [cytoplasm] + PAS_chr3_1014 [endoplasmic reticulum]

5572. PAS_chr3_1014_Signal peptidase (PAS_chr3_1014_Post_translation_TC_sec_SPC_complex)
   H2O [cytoplasm] + PAS_chr3_1014_translocate_3 [cytoplasm] → PAS_chr3_1014 [endoplasmic reticulum] + PAS_chr3_1014_sp [endoplasmic reticulum]

5573. PAS_chr3_1014_export sp to cytosol (PAS_chr3_1014_export_sp_to_c)
   PAS_chr3_1014_sp [endoplasmic reticulum] → PAS_chr3_1014_sp [cytoplasm]

5574. PAS_chr3_1014_ERADM_sec_Sbh1p_Sss1p_Ssh1p_Cdc48p_Ubx2p_Ufd1p_Npl4p_complex
   8 Ubiquitin_for_Transfer [cytoplasm] + PAS_chr3_1014_misf_G5 [endoplasmic reticulum] → 8 Ubiquitin [cytoplasm] + PAS_chr3_1014_misf_G6 [cytoplasm]

5575. PAS_chr3_1014_COPII_common_ERGLA_Sec12p_Sar1p_Sec23p_Sec24p_Erv29p COPII formation (PAS_chr3_1014_COPII_ERGL_sec_Sec13p_Sec31p_Sec16p_Sed4p_Sec5p_Sec17p_complex)
   PAS_chr3_1014_COP_coated [endoplasmic reticulum] → PAS_chr3_1014_COP_coated [cytoplasm]

5576. PAS_chr3_1014_COPII_common_ERGLA_Ypt1p_Uso1p_bug1p_Bet3p_Bet5p_Trs20p_Trs23p_Trs31p_Trs33p COPII fusion (PAS_chr3_1014_COPII_ERGL_sec_Ypt1p_Uso1p_bug1p_Bet3p_Bet5p_Trs20p_Trs23p_Trs31p_Trs33p_complex)
   H2O [cytoplasm] + GTP [cytoplasm] + PAS_chr3_1014_COP_coated [cytoplasm] → H+ [cytoplasm] + Phosphate [cytoplasm] + GDP [cytoplasm] + PAS_chr3_1014 [Golgi]

5577. PAS chr3 1014 mature GLER COPI formation Arf1p Gea2p Rer1p Erd2p Cop1p Sec26p Sec27p Sec21p Ret2p Sec28p Ret3p (PAS_chr3_1014_GLER_COPI_formation_sec_Arf1p_Gea2p_Rer1p_Erd2p_Cop1p_Sec26p_Sec27p_Sec21p_Ret2p_Sec28p_Ret3p_complex)
   2 H2O [cytoplasm] + 2 GTP [cytoplasm] + PAS_chr3_1014_mature [Golgi] → 2 H+ [cytoplasm] + 2 Phosphate [cytoplasm] + 2 GDP [cytoplasm] + PAS_chr3_1014_mature_COPI_G1 [cytoplasm]

5578. PAS chr3 1014 mature GLER COPI uncoating and fission Rer1p Ret2p Cop1p Sec27p Sec21p Bet1p (PAS_chr3_1014_GLER_COPI_uncoating_and_fission_sec_Rer1p_Ret2p_Cop1p_Sec27p_Sec21p_Bet1p_complex)
   PAS_chr3_1014_mature_COPI_G1 [cytoplasm] → PAS_chr3_1014_mature [endoplasmic reticulum]

5579. PAS_chr3_1014_mature_GLER3_final demand (PAS_chr3_1014_GLER3_Final_demand)
   PAS_chr3_1014_mature [endoplasmic reticulum] → PAS_chr3_1014_folding [endoplasmic reticulum membrane]

5580. PAS_chr3_1018 Signal peptidase (PAS_chr3_1018_co_translation_TC_sec_SPC_complex)
   H2O [cytoplasm] + PAS_chr3_1018_translocate_3 [cytoplasm] → PAS_chr3_1018 [endoplasmic reticulum] + PAS_chr3_1018_sp [endoplasmic reticulum]

5581. PAS_chr3_1018_export sp to cytosol (PAS_chr3_1018_export_sp_to_c)
   PAS_chr3_1018_sp [endoplasmic reticulum] → PAS_chr3_1018_sp [cytoplasm]

5582. PAS chr3 1018 OG M1 M9 ERADM sec Sbh1p Sss1p Ssh1p Cdc48p Ubx2p Ufd1p Npl4p complex (PAS_chr3_1018_ERADM_sec_Sbh1p_Sss1p_Ssh1p_Cdc48p_Ubx2p_Ufd1p_Npl4p_complex)
   8 Ubiquitin_for_Transfer [cytoplasm] + PAS_chr3_1018_OG_M1_M9_misf_G5 [endoplasmic reticulum] → 8 Ubiquitin [cytoplasm] + PAS_chr3_1018_OG_M1_M9_misf_G6 [cytoplasm]

5583. PAS chr3 1018 OG M1 M9 ERAD sec Dsk2p Rad23p Png1p Uba1p complex (PAS_chr3_1018_ERAD7A_sec_Dsk2p_Rad23p_Png1p_Uba1p_complex)
   PAS_chr3_1018_OG_M1_M9_misf_G6 [cytoplasm] → 6 N-Acetyl-D-glucosamine 1-phosphate [cytoplasm] + 22 D-Mannose [endoplasmic reticulum] + PAS_chr3_1018_misfolding [cytoplasm]

5584. PAS_chr3_1018_OG_M1_M8_COPII_common_ERGLA_Sec12p_Sar1p_Sec23p_Sec24p_Erv29p COPII formation (PAS_chr3_1018_COPII_ERGL_sec_Sec13p_Sec31p_Sec16p_Sed4p_Sec5p_Sec17p_complex)
   PAS_chr3_1018_OG_M1_M8_COP_coated [endoplasmic reticulum] → PAS_chr3_1018_OG_M1_M8_COP_coated [cytoplasm]

5585. PAS_chr3_1018_OG_M1_M8_COPII_common_ERGLA_Ypt1p_Uso1p_bug1p_Bet3p_Bet5p_Trs20p_Trs23p_Trs31p_Trs33p COPII fusion (PAS_chr3_1018_COPII_ERGL_sec_Ypt1p_Uso1p_bug1p_Bet3p_Bet5p_Trs20p_Trs23p_Trs31p_Trs33p_complex)
   H2O [cytoplasm] + GTP [cytoplasm] + PAS_chr3_1018_OG_M1_M8_COP_coated [cytoplasm] → H+ [cytoplasm] + Phosphate [cytoplasm] + GDP [cytoplasm] + PAS_chr3_1018_OG_M1_M8 [Golgi]

5586. PAS chr3 1018 OG M1 M8 GNG G4 GOG G1 mature GLER COPI formation Arf1p Gea2p Rer1p Erd2p Cop1p Sec26p Sec27p Sec21p Ret2p Sec28p Ret3p (PAS_chr3_1018_GLER_COPI_formation_sec_Arf1p_Gea2p_Rer1p_Erd2p_Cop1p_Sec26p_Sec27p_Sec21p_Ret2p_Sec28p_Ret3p_complex)
   2 H2O [cytoplasm] + 2 GTP [cytoplasm] + PAS_chr3_1018_OG_M1_M8_GNG_G4_GOG_G1_mature [Golgi] → 2 H+ [cytoplasm] + 2 Phosphate [cytoplasm] + 2 GDP [cytoplasm] + PAS_chr3_1018_OG_M1_M8_GNG_G4_GOG_G1_mature_COPI_G1 [cytoplasm]

5587. PAS chr3 1018 OG M1 M8 GNG G4 GOG G1 mature GLER COPI uncoating and fission Rer1p Ret2p Cop1p Sec27p Sec21p Bet1p (PAS_chr3_1018_GLER_COPI_uncoating_and_fission_sec_Rer1p_Ret2p_Cop1p_Sec27p_Sec21p_Bet1p_complex)
   PAS_chr3_1018_OG_M1_M8_GNG_G4_GOG_G1_mature_COPI_G1 [cytoplasm] → PAS_chr3_1018_mature [endoplasmic reticulum]

5588. PAS_chr3_1018_OG_M1_M8_GNG_G4_GOG_G1_mature_GLER3_final demand (PAS_chr3_1018_GLER3_Final_demand)
   PAS_chr3_1018_mature [endoplasmic reticulum] → PAS_chr3_1018_folding [endoplasmic reticulum membrane]

5589. Importing PAS_chr3_1167 into v (PAS_chr3_1167_importing_v)
   PAS_chr3_1167_peptide [cytoplasm] → PAS_chr3_1167_peptide [vacuole]

5590. export PAS_chr3_1167 subunit from v (PAS_chr3_1167_subunit_export_v)
   PAS_chr3_1167_subunit [vacuole] → PAS_chr3_1167_subunit [cytoplasm]

5591. Importing PAS_chr3_1229 into v (PAS_chr3_1229_importing_v)
   PAS_chr3_1229_peptide [cytoplasm] → PAS_chr3_1229_peptide [vacuole]

5592. export PAS_chr3_1229 subunit from v (PAS_chr3_1229_subunit_export_v)
   PAS_chr3_1229_subunit [vacuole] → PAS_chr3_1229_subunit [cytoplasm]

5593. PAS_chr3_1259_Post_translation_PSTA_sec_BIP_NEFS_complex
   7 H2O [cytoplasm] + 7 ATP [cytoplasm] + PAS_chr3_1259_translocate_3 [cytoplasm] → 7 H+ [cytoplasm] + 7 Phosphate [cytoplasm] + 7 ADP [cytoplasm] + PAS_chr3_1259 [endoplasmic reticulum]

5594. PAS_chr3_1259_Signal peptidase (PAS_chr3_1259_Post_translation_TC_sec_SPC_complex)
   H2O [cytoplasm] + PAS_chr3_1259_translocate_3 [cytoplasm] → PAS_chr3_1259 [endoplasmic reticulum] + PAS_chr3_1259_sp [endoplasmic reticulum]

5595. PAS_chr3_1259_export sp to cytosol (PAS_chr3_1259_export_sp_to_c)
   PAS_chr3_1259_sp [endoplasmic reticulum] → PAS_chr3_1259_sp [cytoplasm]

5596. PAS chr3 1259 M9 ERADM sec Sbh1p Sss1p Ssh1p Cdc48p Ubx2p Ufd1p Npl4p complex (PAS_chr3_1259_ERADM_sec_Sbh1p_Sss1p_Ssh1p_Cdc48p_Ubx2p_Ufd1p_Npl4p_complex)
   8 Ubiquitin_for_Transfer [cytoplasm] + PAS_chr3_1259_M9_misf_G5 [endoplasmic reticulum] → 8 Ubiquitin [cytoplasm] + PAS_chr3_1259_M9_misf_G6 [cytoplasm]

5597. PAS chr3 1259 M9 ERAD sec Dsk2p Rad23p Png1p Uba1p complex (PAS_chr3_1259_ERAD7A_sec_Dsk2p_Rad23p_Png1p_Uba1p_complex)
   PAS_chr3_1259_M9_misf_G6 [cytoplasm] → 2 N-Acetyl-D-glucosamine 1-phosphate [cytoplasm] + 7 D-Mannose [endoplasmic reticulum] + PAS_chr3_1259_misfolding [cytoplasm]

5598. PAS_chr3_1259_M8_COPII_common_ERGLA_Sec12p_Sar1p_Sec23p_Sec24p_Erv29p COPII formation (PAS_chr3_1259_COPII_ERGL_sec_Sec13p_Sec31p_Sec16p_Sed4p_Sec5p_Sec17p_complex)
   PAS_chr3_1259_M8_COP_coated [endoplasmic reticulum] → PAS_chr3_1259_M8_COP_coated [cytoplasm]